Ubiquinone and other terpenoid-quinone biosynthesis in Treponema pallidum subsp. pallidum SS14
Subsystem of 455434.6 (emmamglass/PATHGENN), a genome-scale metabolic model of Treponema pallidum subsp. pallidum SS14. It holds 3 reactions and 3 genes.
The model file names no subsystems; reactions are grouped by the subsystem or pathway that their identifiers have in BiGG, VMH, KEGG or MetaCyc, so a group may be only a fragment of its pathway.
Gene identifiers with a prefix, such as tpu:TPADAL_0223, appear to be sequence matches in KEGG and can belong to other species.

1. Tyrosine Transaminase (rxn37937_c), EC 2.6.1.1, 2.6.1.5, 2.6.1.57
   L-Tyrosine + 2-Oxoglutarate ⇌ p-hydroxyphenylpyruvate + L-Glutamate  (cytosol)
   Genes: tpu:TPADAL_0223

2. 5-Enolpyruvoyl-6-Hydroxy-2-Succinylcyclohex-3-Ene-1-Carboxylate Pyruvate-Lyase [(1R,6R)-6-Hydroxy-2-Succinylcyclohexa-2,4-Diene-1-Carboxylate-Forming] (rxn25492_c), EC 4.2.99.20
   2-Succinyl-5-enolpyruvyl-6-hydroxy-3-cyclohexene-1-carboxylate → SHCHC + Pyruvate  (cytosol)
   Genes: chon:NIES4102_21740

3. Nadh:Menaquinone Oxidoreductase (rxn11156_c), EC 1.6.5.2
   mql7 + NADH + H+ ⇌ Menaquinol + NAD  (cytosol)
   Genes: nth:Nther_0880